# Vancomycin resistance - Rhodopseudomonas palustris BisB5
KEGG pathway rpd01502
Organism: Rhodopseudomonas palustris BisB5 (Prokaryotes > Bacteria > Alphaproteobacteria > Rhodopseudomonas)
Derived from the reference map by orthology, which does not show that the pathway is active here.
Class: Human Diseases > Drug resistance: antimicrobial

[Genes]
* RPD_3397: Phospho-N-acetylmuramoyl-pentapeptide-transferase [K01000; EC 2.7.8.13]
* RPD_2992: alanine racemase [K01775; EC 5.1.1.1]
* RPD_3389: D-alanine--D-alanine ligase [K01921; EC 6.3.2.4]
* RPD_3398: UDP-N-acetylmuramoyl-tripeptide--D-alanyl-D-alanine ligase [K01929; EC 6.3.2.10]
* RPD_3394: UDP-N-acetylglucosamine--N-acetylmuramyl-(pentapeptide) pyrophosphoryl-undecaprenol N-acetylglucosamine transferase [K02563; EC 2.4.1.227]
* RPD_3026: vanX D-Ala-D-Ala dipeptidase. Metallo peptidase. MEROPS family M15D [K08641; EC 3.4.13.22]
